One subsystem of Model Exported from COBRA Toolbox (hongzhonglu/yeast_GEM_multi_omics_analysis), a genome-scale metabolic model of Saccharomyces cerevisiae S288C: 13 reactions and 13 genes.

reaction | equation | compartment | EC | gene rule | PMID
3,4-dihydroxy-2-butanone-4-phosphate synthase | D-ribulose 5-phosphate → 2-hydroxy-3-oxobutyl phosphate + formate + H+ | cytoplasm | - | RIB3 | -
riboflavin synthase | 2-hydroxy-3-oxobutyl phosphate + 5-amino-6-(D-ribitylamino)uracil → 6,7-dimethyl-8-(1-D-ribityl)lumazine + H+ + 2 H2O + phosphate | cytoplasm | - | RIB4 | -
riboflavin synthase | 2 6,7-dimethyl-8-(1-D-ribityl)lumazine + H+ → 5-amino-6-(D-ribitylamino)uracil + riboflavin | cytoplasm | - | RIB5 | -
riboflavin kinase | ATP + riboflavin → ADP + FMN + H+ | cytoplasm | - | FMN1 | -
FMN adenylyltransferase | ATP + FMN + H+ → diphosphate + FAD | cytoplasm | - | FAD1 | -
riboflavin-5-phosphate phosphohydrolase | FMN + H2O ⇌ phosphate + riboflavin | cytoplasm | - | DIA3 | -
acid phosphatase (secreted) | FMN + H2O → phosphate + riboflavin | cytoplasm | - | PHO5 or PHO11 or PHO3 or PHO12 | -
GTP cyclohydrolase II | GTP + 3 H2O → 2,5-diamino-4-hydroxy-6-(5-phosphoribosylamino)pyrimidine + diphosphate + formate + 2 H+ | cytoplasm | - | RIB1 | -
2,5-diamino-6-ribosylamino-4(3H)-pyrimidinone 5'-phosphate reductase (NADPH) | 2,5-diamino-4-hydroxy-6-(5-phosphoribosylamino)pyrimidine + H+ + NADPH → 2,5-diamino-6-(5-phosphono)ribitylamino-4(3H)-pyrimidinone + NADP(+) | cytoplasm | - | RIB7 | -
2,5-diamino-6-ribitylamino-4(3H)-pyrimidinone 5'-phosphate deaminase | 2,5-diamino-6-(5-phosphono)ribitylamino-4(3H)-pyrimidinone + H+ + H2O → 5-amino-6-(5-phosphoribitylamino)uracil + ammonium | cytoplasm | - | RIB2 | -
pyrimidine phosphatase | 5-amino-6-(5-phosphoribitylamino)uracil + H2O → 5-amino-6-(D-ribitylamino)uracil + phosphate | cytoplasm | - | - | -
riboflavin kinase | ATP + riboflavin → ADP + FMN + H+ | cytoplasm | - | FMN1 | -
FMN adenylyltransferase | ATP + FMN + H+ → diphosphate + FAD | cytoplasm | - | FAD1 | -

Subsystem: Riboflavin metabolism